One subsystem of L_lactis_NZ9000 (DriesClose/Validation-PaRMMoSaHN), a genome-scale metabolic model of an organism or community that the file does not name: 6 reactions and 3 genes.

1. D-Ribose 1,5-phosphomutase, EC 5.4.2.7, 2.7.5.6
   Ribose 1-phosphate ⇌ ribose-5-phosphate  (cytosol)
   Genes: KDHFCO_08300
   MetaNetX MNXR106810

2. butanal:NAD+ oxidoreductase (CoA-acylating), EC 1.2.1.10
   NAD + CoA + Butanal ⇌ H+ + NADH + Butyryl-CoA  (cytosol)
   Genes: KDHFCO_12640
   KEGG R01172; MetaNetX MNXR96320

3. 2-Deoxy-D-ribose 1-phosphate 1,5-phosphomutase, EC 5.4.2.7, 2.7.5.6
   deoxyribose-1-phosphate ⇌ deoxyribose-5-phosphate  (cytosol)
   Genes: KDHFCO_08300
   KEGG R02749; MetaNetX MNXR103116

4. 2-deoxy-D-ribose-5-phosphate acetaldehyde-lyase (D-glyceraldehyde-3-phosphate-forming), EC 4.1.2.4
   deoxyribose-5-phosphate ⇌ Acetaldehyde + Glyceraldehyde3-phosphate  (cytosol)
   Genes: KDHFCO_05570
   KEGG R01066; MetaNetX MNXR97787

5. acetaldehyde:NAD+ oxidoreductase (CoA-acetylating), EC 1.2.1.10
   NAD + CoA + Acetaldehyde ⇌ H+ + NADH + Acetyl-CoA  (cytosol)
   Genes: KDHFCO_12640
   KEGG R00228; MetaNetX MNXR95210

6. D-Ribose 1,5-phosphomutase, EC 5.4.2.7, 2.7.5.6
   Ribose 1-phosphate ⇌ alpha-D-Ribose 5-phosphate  (cytosol)
   Genes: KDHFCO_08300

Subsystem: 2'-deoxy-alpha-D-ribose 1-phosphate degradation